AGORA2 Staphylococcus aureus M0330: genome-scale metabolic model of Staphylococcus aureus M0330 (version 2.01)
AGORA2 reconstructs the metabolism of human-associated microbes: drafts from KBase/ModelSEED refined with the DEMETER pipeline (Heinken et al. 2023, PMID 36658342).

The model has 1409 reactions, 1171 metabolites and 827 genes. Metabolites by compartment: cytosol 1005, extracellular space 166.

Subsystems (reactions, genes):
- Transport, extracellular: 190, 148
- Exchange/demand reaction: 183, 112
- Glycerophospholipid metabolism: 160, 22
- Fatty acid synthesis: 124, 11
- Cell wall biosynthesis: 74, 32
- Nucleotide interconversion: 67, 30
- Valine, leucine, and isoleucine metabolism: 33, 26
- Glycolysis/gluconeogenesis: 33, 33
- Ubiquinone and other terpenoid-quinone biosynthesis: 24, 12
- Arginine and proline metabolism: 24, 25
- Folate metabolism: 24, 18
- Pyrimidine synthesis: 23, 14
- Pyruvate metabolism: 22, 26
- Glycine, serine, alanine, and threonine metabolism: 22, 23
- Citric acid cycle: 21, 21
- Pentose phosphate pathway: 20, 19
- Methionine and cysteine metabolism: 19, 20
- Peptide metabolism: 18, 3
- Histidine metabolism: 17, 16
- Reactions with no subsystem: 15, 20
- Vitamin B2 metabolism: 14, 13
- Aminosugar metabolism: 13, 16
- Thiamine metabolism: 12, 9
- Vitamin B12 metabolism: 11, 3
- CoA synthesis: 11, 10
- Purine synthesis: 11, 12
- Phenylalanine metabolism: 11, 11
- Purine catabolism: 10, 9
- Heme synthesis: 10, 10
- Pyrimidine catabolism: 10, 4
- NAD metabolism: 10, 8
- Galactose metabolism: 9, 6
- Tryptophan metabolism: 9, 14
- Fatty acid oxidation: 9, 8
- Lysine metabolism: 8, 8
- Alanine and aspartate metabolism: 8, 8
- Terpenoid backbone biosynthesis: 8, 5
- Drug metabolism: 7, 4
- Glutamate metabolism: 7, 8
- Glyoxylate and dicarboxylate metabolism: 7, 9
- Glutathione metabolism: 6, 4
- Urea cycle: 6, 7
- Cholesterol metabolism: 6, 5
- Fructose and mannose metabolism: 6, 6
- Propanoate metabolism: 5, 7
- Butanoate metabolism: 5, 5
- Squalene and cholesterol synthesis: 5, 5
- Starch and sucrose metabolism: 5, 3
- Unassigned: 5, 4
- Beta-alanine metabolism: 4, 3
- Nucleotide salvage pathway: 4, 4
- Biotin metabolism: 4, 5
- Pentose and glucuronate interconversions: 3, 3
- Tetrahydrobiopterin metabolism: 3, 2
- Naphthalene degradation: 3, 1
- Inositol phosphate metabolism: 3, 1
- Tyrosine metabolism: 3, 4
- ROS detoxification: 3, 8
- Polycyclic aromatic hydrocarbon degradation: 2, 1
- Vitamin B6 metabolism: 2, 3
- Aminobenzoate degradation: 2, 2
- Methane metabolism: 2, 2
- Oxidative phosphorylation: 2, 5
- tRNA Charging: 2, 2
- Nitrogen metabolism: 2, 1
- Sulfur metabolism: 2, 4
- Benzoate degradation: 1, 1
- Miscellaneous: 1, 0
- Selenoamino acid metabolism: 1, 1
- Biosynthesis of siderophore group nonribosomal peptides: 1, 1
- Lipoate metabolism: 1, 2
- Others: 1, 1